One subsystem of Path2Models BMID000000142548, a genome-scale metabolic model of Lactobacillus plantarum ZJ316: 21 reactions and 13 genes.
The model assigns no subsystems; reactions are grouped by the KEGG pathway of their KEGG reaction, so a group may be only a fragment of its pathway. Arrows are two-way because the pipeline did not curate directions.

- L-argininium(1+) + fumarate(2-) <=> (N(omega)-L-arginino)succinate(1-) in the intracellular. 2-(Nomega-L-arginino)succinate arginine-lyase (fumarate-forming) (EC 4.3.2.1), encoded by zj316_0836.
- H(+) + diphosphate(3-) + AMP + (N(omega)-L-arginino)succinate(1-) <=> L-citrulline zwitterion + ATP + L-aspartate(1-) in the intracellular. L-Citrulline:L-aspartate ligase (AMP-forming) (EC 6.3.4.5), encoded by zj316_0835.
- H(+) + L-citrulline zwitterion + phosphate <=> L-ornithinium(1+) + carbamoyl phosphate(2-) in the intracellular. Carbamoyl-phosphate:L-ornithine carbamoyltransferase (EC 2.1.3.3), encoded by zj316_0679.
- L-ornithinium(1+) + N-acetyl-L-glutamate(2-) <=> N(2)-acetyl-L-ornithine zwitterion + L-glutamate in the intracellular. N2-Acetyl-L-ornithine:L-glutamate N-acetyltransferase (EC 2.3.1.35), encoded by zj316_0676.
- H2O + N(2)-acetyl-L-ornithine zwitterion <=> L-ornithinium(1+) + acetate in the intracellular. N2-Acetyl-L-ornithine amidohydrolase (EC 3.5.1.14, 3.5.1.16), encoded by zj316_0676.
- H2O + NADP(+) + L-glutamate <=> H(+) + NH4(+) + 2-oxoglutarate + NADPH in the intracellular. L-Glutamate:NADP+ oxidoreductase (deaminating) (EC 1.4.1.13, 1.4.1.2, 1.4.1.3, 1.4.1.4), encoded by zj316_1198.
- H2O + NAD(+) + L-glutamate <=> H(+) + NADH(2-) + NH4(+) + 2-oxoglutarate in the intracellular. L-glutamate:NAD+ oxidoreductase (deaminating) (EC 1.4.1.2, 1.4.1.3, 1.4.1.4), encoded by zj316_1198.
- H(+) + H(+) + NADH(2-) + (S)-1-pyrroline-5-carboxylate <=> L-proline + NAD(+) in the intracellular. L-Proline:NAD+ 5-oxidoreductase (EC 1.5.1.2, 1.5.99.8), encoded by zj316_0706.
- H(+) + H(+) + NADH(2-) + 1-pyrroline-3-hydroxy-5-carboxylate <=> NAD(+) + trans-4-hydroxy-L-proline zwitterion in the intracellular. trans-4-Hydroxy-L-proline:NAD+ 5-oxidoreductase (EC 1.5.1.12, 1.5.1.2), encoded by zj316_0706.
- H(+) + H(+) + NADPH + 1-pyrroline-3-hydroxy-5-carboxylate <=> NADP(+) + trans-4-hydroxy-L-proline zwitterion in the intracellular. trans-4-Hydroxy-L-proline:NADP+ 5-oxidoreductase (EC 1.5.1.12, 1.5.1.2), encoded by zj316_0706.
- H(+) + FADH2 + 1-pyrroline-3-hydroxy-5-carboxylate <=> trans-4-hydroxy-L-proline zwitterion + FAD in the intracellular. trans-4-Hydroxy-L-proline:(acceptor) oxidoreductase (EC 1.5.-.-, 1.5.1.12, 1.5.99.8), encoded by zj316_0706.
- H(+) + N-acetyl-L-gamma-glutamyl phosphate(3-) + NADPH <=> 2-acetamido-5-oxopentanoate + NADP(+) + phosphate in the intracellular. N-acetyl-L-glutamate-5-semialdehyde:NADP+ 5-oxidoreductase (phosphrylating) (EC 1.2.1.38), encoded by zj316_0675.
- 2 H(+) + (S)-1-pyrroline-5-carboxylate + NADPH <=> L-proline + NADP(+) in the intracellular. L-Proline:NADP+ 5-oxidoreductase (EC 1.5.1.2), encoded by zj316_0706.
- H(+) + L-gamma-glutamyl phosphate(2-) + NADPH <=> L-glutamic 5-semialdehyde zwitterion + NADP(+) + phosphate in the intracellular. L-glutamate-5-semialdehyde:NADP+ 5-oxidoreductase (phosphorylating) (EC 1.2.1.41), encoded by zj316_0243.
- H2O + a peptide <=> L-proline + a peptide in the intracellular. R00135 (EC 3.4.11.5), encoded by zj316_0301 or zj316_0902.
- H(+) + AH2 + (S)-1-pyrroline-5-carboxylate <=> L-proline + an oxidized electron acceptor in the intracellular. L-proline:(acceptor) oxidoreductase (EC 1.5.99.8), encoded by zj316_0706.
- H(+) + L-glutamine zwitterion + ADP + phosphate <=> NH4(+) + ATP + L-glutamate in the intracellular. L-Glutamate:ammonia ligase (ADP-forming) (EC 6.3.1.2), encoded by zj316_1578.
- H(+) + CoA + N-acetyl-L-glutamate(2-) <=> acetyl-CoA(4-) + L-glutamate in the intracellular. acetyl-CoA:L-glutamate N-acetyltransferase (EC 2.1.4.1, 2.3.1.1), encoded by zj316_0676.
- ATP + L-glutamate <=> L-gamma-glutamyl phosphate(2-) + ADP in the intracellular. ATP:L-glutamate 5-phosphotransferase (EC 2.7.2.11), encoded by zj316_0242.
- H2O + L-glutamine zwitterion <=> NH4(+) + L-glutamate in the intracellular. L-Glutamine amidohydrolase (EC 1.4.1.13, 1.4.7.1, 3.5.1.2, 3.5.1.38, 4.3.3.6, 6.3.5.4, 6.3.5.5), encoded by zj316_1578.
- ATP + N-acetyl-L-glutamate(2-) <=> N-acetyl-L-gamma-glutamyl phosphate(3-) + ADP in the intracellular. ATP:N-acetyl-L-glutamate 5-phosphotransferase (EC 2.7.2.8), encoded by zj316_0677.

Subsystem: Arginine and proline metabolism